One subsystem of GCF_009876385.1 (pascalaldo/bigg_models_data), a genome-scale metabolic model of an organism or community that the file does not name: 5 reactions and 11 genes.
The model file names no subsystems; reactions are grouped by the subsystem or pathway that their identifiers have in BiGG, VMH, KEGG or MetaCyc, so a group may be only a fragment of its pathway.

1. Acetyl-CoA C-acetyltransferase, EC 2.3.1.9
   2 Acetyl-CoA <-> Acetoacetyl-CoA + CoA  (cytosol)
   Genes: CLOINNGCF_009876385_00195 or CLOINNGCF_009876385_00200

2. Acetyl-CoA carboxylase, EC 6.4.1.2
   Acetyl-CoA + ATP + Bicarbonate -> ADP + H+ + Malonyl CoA + Phosphate  (cytosol)
   Genes: CLOINNGCF_009876385_09085 or CLOINNGCF_009876385_09090 or (CLOINNGCF_009876385_09090 and CLOINNGCF_009876385_09095) or (CLOINNGCF_009876385_09090 and CLOINNGCF_009876385_09100) or (CLOINNGCF_009876385_09095 and CLOINNGCF_009876385_09100) or (CLOINNGCF_009876385_09090 and CLOINNGCF_009876385_09095 and CLOINNGCF_009876385_19455) or (CLOINNGCF_009876385_09085 and CLOINNGCF_009876385_09090 and CLOINNGCF_009876385_09095 and CLOINNGCF_009876385_09100) or (CLOINNGCF_009876385_09090 and CLOINNGCF_009876385_09095 and CLOINNGCF_009876385_09100 and CLOINNGCF_009876385_19455)

3. 3-hydroxyacyl-CoA dehydrogenase (acetoacetyl-CoA), EC 1.1.1.35
   (S)-3-Hydroxybutanoyl-CoA + NAD+ -> Acetoacetyl-CoA + H+ + NADH  (cytosol)
   Genes: CLOINNGCF_009876385_00175

4. Acyl-CoA dehydrogenase (butanoyl-CoA), EC 1.3.3.6, 1.3.8.1, 1.3.8.7, 1.3.99.-, 1.3.99.3
   Butanoyl-CoA + FAD -> Crotonoyl-CoA + FADH2  (cytosol)

5. Acyl-CoA dehydrogenase (butanoyl-CoA)
   Crotonoyl-CoA + FADH2 -> Butanoyl-CoA + FAD  (cytosol)
   Genes: CLOINNGCF_009876385_00180 or CLOINNGCF_009876385_00185 or CLOINNGCF_009876385_00190

Genes: CLOINNGCF_009876385_00195, CLOINNGCF_009876385_00200, CLOINNGCF_009876385_09085, CLOINNGCF_009876385_09090, CLOINNGCF_009876385_09095, CLOINNGCF_009876385_09100, CLOINNGCF_009876385_19455, CLOINNGCF_009876385_00180, CLOINNGCF_009876385_00185, CLOINNGCF_009876385_00190, CLOINNGCF_009876385_00175

Subsystem: Membrane Lipid Metabolism